Vibrio parahaemolyticus RIMD 2210633 SEED model (ModelSEED/ProjectNotebooks): Pyruvate metabolism I: anaplerotic reactions, PEP
Organism: Vibrio parahaemolyticus RIMD 2210633
6 reactions and 10 genes.

1. Oxaloacetate carboxy-lyase, EC 4.1.1.3
   Oxaloacetate + H+ => CO2 + Pyruvate  (cytosol)
   Genes: peg.2543 and peg.2544 and peg.2545

2. ATP:pyruvate O2-phosphotransferase, EC 2.7.1.40
   ATP + Pyruvate <=> ADP + Phosphoenolpyruvate  (cytosol)
   Genes: (peg.2039) or (peg.356) or (peg.3903)

3. ATP:pyruvate,water phosphotransferase, EC 2.7.9.2
   H2O + ATP + Pyruvate => Phosphate + AMP + Phosphoenolpyruvate + H+  (cytosol)
   Genes: peg.3452

4. (S)-Malate:NADP+ oxidoreductase(oxaloacetate-decarboxylating), EC 1.1.1.38
   NAD + L-Malate => NADH + CO2 + Pyruvate  (cytosol)
   Genes: peg.1258

5. (S)-Malate:NADP+ oxidoreductase(oxaloacetate-decarboxylating), EC 1.1.1.38
   NADP + L-Malate => NADPH + CO2 + Pyruvate  (cytosol)
   Genes: peg.2767

6. ATP:oxaloacetate carboxy-lyase (transphosphorylating), EC 4.1.1.49
   ATP + Oxaloacetate + H+ => ADP + CO2 + Phosphoenolpyruvate  (cytosol)
   Genes: peg.129